One subsystem of Path2Models BMID000000140442, a genome-scale metabolic model of Bifidobacterium bifidum (strain S17): 6 reactions and 11 genes.
The model assigns no subsystems; reactions are grouped by the KEGG pathway of their KEGG reaction, so a group may be only a fragment of its pathway. Arrows are two-way because the pipeline did not curate directions.

1. R03898, EC 4.2.1.35
   H2O + citraconate(2-) ⇌ D-erythro-3-methylmalate(2-)  (intracellular)
   Genes: BBIF_0233 or BBIF_0234

2. (2R,3S)-3-methylmalate:NAD+ oxidoreductase, EC 1.1.1.85, 1.1.1.n5
   NADH(2-) + CO(2) + 2-oxobutanoate ⇌ D-erythro-3-methylmalate(2-) + NAD(+)  (intracellular)
   Genes: BBIF_0424

3. (R)-2-Methylmalate hydro-lyase, EC 4.2.1.35
   H2O + citraconate(2-) ⇌ D-citramalate(2-)  (intracellular)
   Genes: BBIF_0233 or BBIF_0234

4. pyruvate:pyruvate acetaldehydetransferase (decarboxylating), EC 2.2.1.6, 4.1.3.18
   H(+) + 2 pyruvate ⇌ CO(2) + 2-acetyllactate  (intracellular)
   Genes: BBIF_0356 or BBIF_0357 or MetaCyc_GH1R_372_MONOMER or MetaCyc_GH1R_373_MONOMER

5. 2-Acetolactate carboxy-lyase, EC 4.1.1.5
   H(+) + 2-acetyllactate ⇌ CO(2) + (R)-acetoin  (intracellular)
   Genes: BBIF_1508 or MetaCyc_GH1R_1555_MONOMER

6. Itaconate:CoA ligase (ADP-forming), EC 6.2.1.5
   CoA + itaconate(2-) + ATP ⇌ itaconyl-CoA(5-) + ADP + phosphate  (intracellular)
   Genes: BBIF_0954 or BBIF_0955

Subsystem: C5-Branched dibasic acid metabolism